AGORA2 Streptococcus mutans TCI 243: Beta-alanine metabolism
Organism: Streptococcus mutans TCI 243
5 reactions and 9 genes.

- 4-Aminobutanal + H2O + NAD+ => 4-Aminobutanoate + 2 H+ + NADH in the cytosol. Aminobutyraldehyde Dehydrogenase (EC 1.2.1.-, 1.2.1.19, 1.2.1.3), encoded by KAO_RS0104370 or I6L88_RS04405.
- beta-Alanyl-CoA <=> H+ + Ammonium + acryloyl-CoA(4-) in the cytosol. beta-Alanyl-CoA cmmonia-lyase, encoded by WP_019319347.1 or KAO_RS0101430.
- Anserine + H2O <=> 3-Methylhistidine + beta-alanine in the cytosol. beta-Alanyl-N(pai)-methyl-L-histidine hydrolase, encoded by KAO_RS0107145.
- beta-Alanopine + H2O + NAD+ <=> beta-alanine + H+ + NADH + Pyruvate in the cytosol. N-(D-1-carboxyethyl)-beta-alanine:NAD+ oxidoreductase(beta-alanine-forming), encoded by I6L88_RS04590 or KAO_RS0104185.
- H2O + N-Acetyl-beta-alanine <=> Acetate + beta-alanine in the cytosol. N-Acetyl-beta-alanine amidohydrolase, encoded by WP_011074509.1 or KAO_RS0101915.